Path2Models BMID000000141247: Pentose and glucuronate interconversions
Organism: Cupriavidus necator (strain ATCC 17699 / H16 / DSM 428 / Stanier 337)
9 reactions and 34 genes.
The model assigns no subsystems; reactions are grouped by the KEGG pathway of their KEGG reaction, so a group may be only a fragment of its pathway. Arrows are two-way because the pipeline did not curate directions.

- D-xylulose 5-phosphate(2-) <-> D-ribulose 5-phosphate(2-) in the intracellular. D-Ribulose-5-phosphate 3-epimerase (EC 5.1.3.1), encoded by H16_A3317 or H16_B1391 or PHG423 or MetaCyc_GJUJ_6697_MONOMER or MetaCyc_GJUJ_5096_MONOMER or MetaCyc_GJUJ_3281_MONOMER.
- H(+) + L-arabinopyranose + NADPH <-> NADP(+) + L-arabinitol in the intracellular. L-Arabitol:NADP+ 1-oxidoreductase (EC 1.1.1.21), encoded by H16_A3186 or MetaCyc_GJUJ_3150_MONOMER.
- H(+) + NADH(2-) + L-arabinopyranose <-> NAD(+) + L-arabinitol in the intracellular. L-Arabitol:NAD+ 1-oxidoreductase (EC 1.1.1.21), encoded by H16_A3186.
- H2O + UDP-D-glucose(2-) + 2 NAD(+) <-> 3 H(+) + 2 NADH(2-) + UDP-alpha-D-glucuronate(3-) in the intracellular. UDP-glucose:NAD+ 6-oxidoreductase (EC 1.1.1.22), encoded by H16_A0802 or MetaCyc_GJUJ_801_MONOMER.
- H(+) + NADH(2-) + D-fructuronate <-> D-mannonate + NAD(+) in the intracellular. D-Mannonate:NAD+ 5-oxidoreductase (EC 1.1.1.57), encoded by H16_A1937.
- H(+) + D-xylose + NADPH <-> NADP(+) + xylitol in the intracellular. xylitol:NADP+ oxidoreductase (EC 1.1.1.21, 1.1.1.307), encoded by H16_A3186.
- H2O + NADP(+) + 2,5-dioxopentanoate <-> 2 H(+) + 2-oxoglutarate + NADPH in the intracellular. 2,5-dioxopentanoate:NADP+ 5-oxidoreductase (EC 1.2.1.-, 1.2.1.26, 1.2.1.3), encoded by H16_A0232 or H16_A0745 or H16_A1495 or H16_A3345 or H16_B0421 or H16_B0737 or H16_B0833 or H16_B1534 or H16_B1735 or H16_B1751 or H16_B1835 or H16_B1879 or H16_B1960 or H16_B2444 or MetaCyc_GJUJ_3841_MONOMER.
- H(+) + diphosphate(3-) + UDP-D-glucose(2-) <-> H(+) + UTP (3-) + alpha-D-glucose 1-phosphate(2-) in the intracellular. UTP:alpha-D-glucose-1-phosphate uridylyltransferase (EC 2.7.7.9), encoded by H16_A2752 or MetaCyc_GJUJ_2717_MONOMER.
- H2O + 2-dehydro-3-deoxy-D-gluconate <-> D-altronate in the intracellular. D-altronate hydro-lyase (2-dehydro-3-deoxy-D-gluconate-forming) (EC 4.2.1.7), encoded by H16_A1258 or H16_A1259 or H16_A2758 or H16_B0321 or MetaCyc_GJUJ_4031_MONOMER or MetaCyc_GJUJ_2723_MONOMER.